Arginine and proline metabolism in Firmicutes bacterium CAG:41 / [Clostridium] sp. 2789STDY5834935 & sp. 2789STDY5608853 (metagenomic species pangenome msp_0468)
Subsystem of Gut microbiome atlas model msp_0468, a genome-scale metabolic model of Firmicutes bacterium CAG:41 / [Clostridium] sp. 2789STDY5834935 & sp. 2789STDY5608853 (metagenomic species pangenome msp_0468). It holds 37 reactions.
The model file names no subsystems; reactions are grouped by the subsystem or pathway that their identifiers have in BiGG, VMH, KEGG or MetaCyc, so a group may be only a fragment of its pathway.

1. L-Glutamate 5-semialdehyde:NAD+ oxidoreductase (rxn00183), EC 1.5.1.12
   H2O + NAD + L-Glutamate5-semialdehyde -> NADH + L-Glutamate + 2 H+  (cytosol)

2. ATP:L-glutamate 5-phosphotransferase (rxn00179), EC 2.7.2.11
   ATP + L-Glutamate + H+ <-> ADP + L-Glutamyl 5-phosphate  (cytosol)

3. L-Glutamate-5-semialdehyde:NADP+ 5-oxidoreductase (phosphorylationg) (rxn02373), EC 1.2.1.41
   NADP + Phosphate + L-Glutamate5-semialdehyde <-> NADPH + L-Glutamyl 5-phosphate  (cytosol)

4. Acetyl-CoA:L-glutamate N-acetyltransferase (rxn00192), EC 2.3.1.1
   Acetyl-CoA + L-Glutamate -> CoA + H+ + N-Acetyl-L-glutamate  (cytosol)

5. N2-Acetyl-L-ornithine:L-glutamate N-acetyltransferase (rxn01636), EC 2.3.1.35
   L-Glutamate + N-Acetylornithine <-> Ornithine + N-Acetyl-L-glutamate  (cytosol)

6. L-Ornithine carboxy-lyase (rxn00470), EC 4.1.1.17
   Ornithine + H+ -> CO2 + Putrescine  (cytosol)

7. Putrescine:oxygen oxidoreductase (deaminating) (rxn00852), EC 1.4.3.6, 1.4.3.10, 1.4.3.22
   H2O + O2 + Putrescine -> NH3 + H2O2 + 4-Aminobutanal  (cytosol)

8. 4-Aminobutyraldehyde:NAD+ oxidoreductase (rxn01459), EC 1.2.1.3
   H2O + NADP + 4-Aminobutanal -> NADPH + 2 H+ + GABA  (cytosol)

9. L-Histidine:4-aminobutanoate ligase (AMP-forming) (rxn01463), EC 6.3.2.11
   ATP + L-Histidine + GABA -> PPi + AMP + Homocarnosine  (cytosol)

10. alpha-Aminobutyryl histidine hydrolase (rxn01464), EC 3.4.13.3
   H2O + Homocarnosine <-> L-Histidine + GABA  (cytosol)

11. 4-aminobutanal:NAD+ 1-oxidoreductase (rxn01851), EC 1.2.1.19, 1.2.1.3
   H2O + NAD + 4-Aminobutanal -> NADH + 2 H+ + GABA  (cytosol)

12. L-Ornithine ammonia-lyase(cyclizing) (rxn00471), EC 4.3.1.12
   Ornithine -> NH3 + H+ + L-Proline  (cytosol)

13. L-Proline:NAD+ 5-oxidoreductase (rxn00929), EC 1.5.1.2
   NAD + L-Proline <-> NADH + H+ + 1-Pyrroline-5-carboxylate  (cytosol)

14. L-Proline:NADP+ 5-oxidoreductase (rxn00931), EC 1.5.1.2
   NADP + L-Proline <-> NADPH + H+ + 1-Pyrroline-5-carboxylate  (cytosol)

15. Carbamoyl-phosphate:L-ornithine carbamoyltransferase (rxn01019), EC 2.1.3.3
   Ornithine + Carbamoylphosphate -> Phosphate + 2 H+ + Citrulline  (cytosol)

16. L-Arginine,NADPH:oxygen oxidoreductase (nitric-oxide-forming) (rxn14058), EC 1.14.13.39
   3 NADPH + 4 O2 + 2 L-Arginine + 3 H+ <-> 4 H2O + 3 NADP + 2 Citrulline + 2 NO  (cytosol)

17. ATP:N-acetyl-L-glutamate 5-phosphotransferase (rxn01917), EC 2.7.2.8
   ATP + H+ + N-Acetyl-L-glutamate <-> ADP + n-acetylglutamyl-phosphate  (cytosol)

18. N-Acetyl-L-glutamate-5-semialdehyde:NADP+ 5-oxidoreductase (rxn02465), EC 1.2.1.38
   NADP + Phosphate + 2-Acetamido-5-oxopentanoate <-> NADPH + n-acetylglutamyl-phosphate  (cytosol)

19. N2-Acetyl-L-ornithine:2-oxoglutarate aminotransferase (rxn01637), EC 2.6.1.11
   2-Oxoglutarate + N-Acetylornithine <-> L-Glutamate + 2-Acetamido-5-oxopentanoate  (cytosol)

20. L-Arginine amidinohydrolase (rxn00394), EC 3.5.3.1
   H2O + L-Arginine -> Ornithine + Urea  (cytosol)

21. Urea:carbon-dioxide ligase (ADP-forming) (rxn00560), EC 6.3.4.6
   ATP + Urea + H2CO3 -> ADP + Phosphate + H+ + Allophanate  (cytosol)

22. Urea-1-carboxylate amidohydrolase (rxn00002), EC 3.5.1.54
   H2O + 3 H+ + Allophanate -> 2 CO2 + 2 NH3  (cytosol)

23. L-Arginine iminohydrolase (rxn00395), EC 3.5.3.6
   H2O + L-Arginine -> NH3 + Citrulline  (cytosol)

24. L-Arginine carboxy-lyase (rxn00405), EC 4.1.1.19
   L-Arginine + H+ -> CO2 + Agmatine  (cytosol)

25. N2-Acetyl-L-ornithine amidohydrolase (rxn00469), EC 3.5.1.14, 3.5.1.16
   H2O + N-Acetylornithine -> Acetate + Ornithine  (cytosol)

26. N-Carbamoylputrescine amidohydrolase (rxn00853), EC 3.5.1.53
   H2O + 2 H+ + N-Carbamoylputrescine -> CO2 + NH3 + Putrescine  (cytosol)

27. D-Proline:oxygen oxidoreductase (deaminating) (rxn02071), EC 1.4.3.3
   O2 + D-Proline -> H2O2 + 1-Pyrroline-2-carboxylate  (cytosol)

28. 4-Guanidinobutanamide amidohydrolase (rxn02275), EC 3.5.1.4
   H2O + 4-Guanidinobutanamide -> NH3 + 4-Guanidinobutanoate  (cytosol)

29. trans-4-Hydroxy-L-proline:NAD+ 5-oxidoreductase (rxn02356), EC 1.5.1.2, 1.5.1.12
   NAD + trans-4-Hydroxy-L-proline <-> NADH + H+ + 3-Hydroxy-L-1-pyrroline-5-carboxylate  (cytosol)

30. trans-4-Hydroxy-L-proline:NADP+ 5-oxidoreductase (rxn02358), EC 1.5.1.2, 1.5.1.12
   NADP + trans-4-Hydroxy-L-proline <-> NADPH + H+ + 3-Hydroxy-L-1-pyrroline-5-carboxylate  (cytosol)

31. N-Acetylputrescine:oxygen (rxn02826), EC 1.4.3.4
   H2O + O2 + N-Acetylputrescine -> NH3 + H2O2 + N4-Acetylaminobutanal  (cytosol)

32. N4-Acetylaminobutanal:NAD+ oxidoreductase (rxn03423), EC 1.2.1.3
   H2O + NAD + N4-Acetylaminobutanal -> NADH + 2 H+ + 4-Acetamidobutanoate  (cytosol)

33. cis-4-Hydroxy-D-proline:oxygen oxidoreductase (deaminating) (rxn02946), EC 1.4.3.3
   O2 + cis-4-Hydroxy-D-proline -> H2O2 + 1-Pyrroline-4-hydroxy-2-carboxylate  (cytosol)

34. L-erythro-4-Hydroxyglutamate:NAD+ oxidoreductase (rxn03424), EC 1.5.1.12, 1.5.99.8
   H2O + NAD + L-4-Hydroxyglutamatesemialdehyde -> NADH + 2 H+ + 4-Hydroxy-L-glutamate  (cytosol)

35. L-1-Pyrroline-3-hydroxy-5-carboxylate:NAD+ oxidoreductase (rxn03071), EC 1.5.1.12
   NADH + H+ + 4-Hydroxy-L-glutamate -> 2 H2O + NAD + 3-Hydroxy-L-1-pyrroline-5-carboxylate  (cytosol)

36. L-1-Pyrroline-3-hydroxy-5-carboxylate:NADP+ oxidoreductase (rxn03072), EC 1.5.1.12
   NADPH + H+ + 4-Hydroxy-L-glutamate -> 2 H2O + NADP + 3-Hydroxy-L-1-pyrroline-5-carboxylate  (cytosol)

37. carbamoyl-phosphate:N2-acetyl-L-ornithine carbamoyltransferase (rxn05012), EC 2.1.3.9
   Carbamoylphosphate + N-Acetylornithine -> Phosphate + 2 H+ + N-Acetyl-L-citrulline  (cytosol)